A KEGG organism pathway
Organism: Klebsiella pneumoniae 32192 (Prokaryotes > Bacteria > Enterobacteria > Klebsiella)
Projected from a reference pathway through KEGG orthologs, so not all of it need apply to this organism.

Interactions and regulation (reference wiring, genes placed by orthology):
* Sulfate/Thiosulfate is linked to the complex of KU54_007190 [cysA] + cysW + KU54_007180 [cysU] + KU54_007175 [cysP] (relation type not given).
* Orthophosphate is linked to the complex of KU54_026890 [pstB] + pstA + pstC + KU54_026875 [pstS] (relation type not given).
* Nitrate/Nitrite/Cyanate is linked to the complex of KU54_010260 [nrtC] + KU54_010255 [nrtB] + KU54_010250 [nrtA] (relation type not given).
* L-Lysine/L-Arginine/L-Ornithine is linked to the complex of KU54_007565 [argT]/KU54_019735 [argT] + KU54_007575 [hisQ] + KU54_007580 [hisM] + KU54_007585 [hisP] (relation type not given).
* L-Glutamine is linked to the complex of glnQ + glnP + glnH (relation type not given).
* Orthophosphoric monoester is linked to the complex of KU54_00050 [phnC]/KU54_021340 [phnC] + KU54_00060 [phnE]/KU54_021350 [phnE]/KU54_021355 [phnE] + KU54_00055 [phnD]/KU54_021345 [phnD] (relation type not given).
* L-Histidine is linked to the complex of KU54_007585 [hisP] + KU54_007575 [hisQ] + KU54_007580 [hisM] + KU54_007570 [hisJ] (relation type not given).
* Lipopolysaccharide is linked to the complex of KU54_008655 [wzt] + KU54_008650 [wzm] (relation type not given).
* Taurine is linked to the complex of tauB + KU54_021210 [tauC] + tauA (relation type not given).
* Alkanesulfonate is linked to the complex of ssuB/KU54_010895 [ssuB] + ssuC/KU54_010890 [ssuC] + KU54_005370 [ssuA] group (KU54_005370 [ssuA], KU54_017140 [ssuA], KU54_010880 [ssuA], KU54_010885 [ssuA]) (relation type not given).
* 4-Amino-5-hydroxymethyl-2-methylpyrimidine/N-Formyl-4-amino-5-aminomethyl-2-methylpyrimidine is linked to the complex of KU54_012480 [thiZ] + KU54_012475 [thiX] + KU54_012470 [thiY] (relation type not given).
* L-Arginine is linked to the complex of KU54_017510 [artP] + KU54_017520 [artQ] + artM + KU54_017515 [artI] + KU54_024510 [artJ]/KU54_017530 [artJ] (relation type not given).
* L-Glutamate/L-Aspartate is linked to the complex of artP + KU54_018865 [gltJ] + KU54_018870 [gltK] + KU54_018860 [gltI] (relation type not given).
* Spermidine/Putrescine is linked to the complex of potA + potB + potC + potD (relation type not given).
* Thiamine is linked to the complex of thiQ + thiP + tbpA (relation type not given).
* Fe3+ is linked to the complex of KU54_011005 [afuC]/KU54_012025 [afuC] + KU54_011000 [afuB]/KU54_012035 [afuB] + KU54_010995 [afuA]/KU54_012030 [afuA] (relation type not given).
* Molybdate is linked to the complex of KU54_018410 [modF] + modC + modB + modA/KU54_010790 [modA]/KU54_009945 [modA] (relation type not given).
* L-Cystine is linked to the complex of KU54_009215 [tcyC] + KU54_009210 [tcyB] + KU54_009200 [tcyA] (relation type not given).
* Lipoprotein is linked to the complex of lolD + KU54_016170 [lolC_E_F]/KU54_016180 [lolC_E_F] (relation type not given).
* Putrescine is linked to the complex of KU54_017555 [potI] + potG + KU54_017570 [potF] + KU54_017560 [potH] (relation type not given).
* 2-Aminoethylphosphonate is linked to the complex of KU54_000235 [phnT] + KU54_000230 [phnS] + KU54_000240 [phnU] (relation type not given).
* Lipopolysaccharide is linked to the complex of KU54_002660 [lptB] + KU54_023930 [lptG] + KU54_023935 [lptF] (relation type not given).
* Heme is linked to the complex of KU54_011030 [ccmA] + KU54_011035 [ccmB] + KU54_011040 [ccmC] (relation type not given).
* Maltose/Maltodextrin is linked to the complex of KU54_020635 [malK]/KU54_025290 [malK] + malG + malF + malE (relation type not given).
* Betaine/Choline/L-Proline is linked to the complex of KU54_006070 [proV] + KU54_006065 [proW] + proX (relation type not given).
* Betaine/Choline/L-Proline is linked to the complex of KU54_008260 [opuA] + KU54_008255 [opuBD]/KU54_008265 [opuBD] + KU54_008250 [opuC] (relation type not given).
* Galactose oligosaccharide/Cyclomaltodextrin/Maltodextrin is linked to the complex of KU54_020635 [malK]/KU54_025290 [malK] + KU54_020615 [ganQ] + KU54_020620 [ganP] + KU54_020625 [cycB] (relation type not given).
* L-Valine/L-Leucine/L-Isoleucine is linked to the complex of livF/KU54_021280 [livF]/KU54_009915 [livF] + livG/KU54_009910 [livG] + livM/KU54_021270 [livM]/KU54_009905 [livM] + KU54_021265 [livH]/KU54_009900 [livH]/KU54_001520 [livH] + KU54_021260 [livK] group (KU54_021260 [livK], KU54_009895 [livK], KU54_001495 [livK], KU54_001515 [livK]) (relation type not given).
* Mannitol/D-Sorbitol is linked to KU54_020635 [malK]/KU54_025290 [malK] (relation type not given).
* D-Methionine is linked to the complex of metN/KU54_014495 [metN]/KU54_005345 [metN] + KU54_014490 [metI] group (KU54_014490 [metI], KU54_013305 [metI], KU54_021785 [metI], KU54_005350 [metI]) + metQ group (metQ, KU54_014500 [metQ], KU54_013295 [metQ], KU54_000410 [metQ], KU54_005355 [metQ]) (relation type not given).
* Urea is linked to the complex of KU54_013515 [urtE]/KU54_018250 [urtE] + KU54_013520 [urtD] + KU54_013525 [urtC] + KU54_013530 [urtB] + KU54_013535 [urtA] (relation type not given).
* Pectate/D-Galacturonate is linked to the complex of KU54_004825 [togA] + KU54_004830 [togN] + KU54_004835 [togM] (relation type not given).
* Oligopeptide is linked to the complex of KU54_010420 [oppF] + oppD + KU54_010410 [oppC] + oppB + KU54_016995 [oppA]/KU54_010400 [oppA]/KU54_015090 [oppA] (relation type not given).
* Dipeptide/Heme/5-Aminolevulinate is linked to the complex of dppF + dppD + KU54_001105 [dppC] + KU54_001100 [dppB] + KU54_001095 [dppA]/KU54_011870 [dppA] (relation type not given).
* alpha,alpha-Trehalose/Maltose is linked to KU54_020635 [malK]/KU54_025290 [malK] (relation type not given).
* Glutathione is linked to the complex of KU54_017930 [gsiA] + KU54_017915 [gsiD] + KU54_017920 [gsiC] + KU54_017925 [gsiB] (relation type not given).
* Nickel(2+) is linked to the complex of nikE + nikD + nikC + KU54_001355 [nikB] + KU54_001360 [nikA] (relation type not given).
* Fe(III)dicitrate is linked to the complex of fecB + KU54_00955 [fecE] (relation type not given).
* Phospholipid is linked to the complex of KU54_002690 [mlaF] + KU54_002695 [mlaE] + KU54_002705 [mlaC] + KU54_002700 [mlaD] + KU54_002710 [mlaB] (relation type not given).
* Vitamin B12 is linked to the complex of KU54_010560 [btuD] + KU54_010545 [btuC] + KU54_021980 [btuF] (relation type not given).
* Coelichelin/Fe-enterobactin is linked to the complex of KU54_019230 [fepB] + KU54_019240 [fepD] + KU54_019250 [fepC] + KU54_019245 [fepG] (relation type not given).
* Fe(III)hydroxamate is linked to the complex of KU54_022010 [fhuD] + KU54_022005 [fhuB] + KU54_022015 [fhuC] (relation type not given).
* Zinc cation is linked to the complex of znuC + znuB + znuA (relation type not given).
* Fe2+/Manganese is linked to the complex of KU54_005690 [sitB] + KU54_005680 [sitD] + KU54_005685 [sitC] + KU54_005695 [sitA] (relation type not given).
* L-Arabinose is linked to the complex of araG + araH + KU54_009320 [araF] (relation type not given).
* Methyl beta-D-galactoside is linked to the complex of KU54_008155 [mglA] + mglC + KU54_008150 [mglB] (relation type not given).
* D-Xylose is linked to the complex of KU54_000920 [xylG] + KU54_000915 [xylH] + xylF (relation type not given).
* AI-2/D-Ribose/D-Xylose is linked to the complex of KU54_012880 [rbsA] group (KU54_012880 [rbsA], KU54_024925 [rbsA], KU54_026755 [rbsA], KU54_019075 [rbsA]) + rbsC group (rbsC, KU54_024930 [rbsC], KU54_019080 [rbsC], KU54_019085 [rbsC], KU54_012875 [rbsC]) + KU54_024935 [rbsB] group (KU54_024935 [rbsB], KU54_012895 [rbsB], KU54_019070 [rbsB], KU54_026745 [rbsB]) (relation type not given).
* D-Galactofuranose is linked to the complex of KU54_024210 [ytfQ] + KU54_024200 [ytfR] + KU54_024190 [ytfT]/KU54_024195 [ytfT] (relation type not given).
* Cobalt ion is linked to the complex of KU54_005195 [cbiQ] + KU54_005185 [cbiM] + cbiO + KU54_005190 [cbiN] (relation type not given).
* Nickel is linked to the complex of KU54_005195 [cbiQ] + KU54_005185 [cbiM] + cbiO (relation type not given).
* D-Rhamnose is linked to the complex of KU54_026470 [rhaT] + KU54_026480 [rhaQ] + KU54_026475 [rhaP] + KU54_026465 [rhaS] (relation type not given).
* Erythritol is linked to the complex of KU54_019310 [eryE] + KU54_019315 [eryF] + KU54_019300 [eryG] (relation type not given).
* AI-2 is linked to the complex of KU54_003210 [lsrA] + KU54_003220 [lsrD] + KU54_003215 [lsrC] + KU54_003225 [lsrB] (relation type not given).
* sn-Glycerol 3-phosphate is linked to the complex of ugpC/KU54_023855 [ugpC] + KU54_023845 [ugpE]/KU54_001560 [ugpE] + KU54_023840 [ugpA]/KU54_001555 [ugpA] + KU54_023860 [ugpB]/KU54_001550 [ugpB] (relation type not given).
* myo-Inositol is linked to the complex of KU54_019845 [inositol transport system ATP-binding protein] + KU54_019840 [inositol transport system permease protein] + KU54_010135 [inositol transport system substrate-binding protein]/KU54_019850 [inositol transport system substrate-binding protein] (relation type not given).

Genes:
* KU54_007175: thiosulfate transporter subunit [K02048]
* KU54_000525: sulfate transporter subunit [K23163]
* KU54_007180: sulfate/thiosulfate transporter subunit [K02046]
* cysW (KU54_007185): sulfate/thiosulfate transporter permease subunit [K02047]
* KU54_007190: sulfate/thiosulfate transporter subunit [K02045; EC 7.3.2.3]
* KU54_010250: NrtA [K15576]
* KU54_010255: nitrate ABC transporter permease [K15577]
* KU54_010260: nitrate ABC transporter ATP-binding protein [K15578; EC 7.3.2.4]
* tauA (KU54_021220): taurine ABC transporter substrate-binding protein [K15551]
* KU54_021210: taurine transporter subunit [K15552]
* tauB (KU54_021215): taurine transporter ATP-binding subunit [K10831; EC 7.6.2.7]
* KU54_005370: ABC transporter [K15553]
* KU54_017140: alkanesulfonate transporter substrate-binding subunit [K15553]
* KU54_010880: sulfonate ABC transporter substrate-binding protein [K15553]
* KU54_010885: ABC transporter substrate-binding protein [K15553]
* ssuC (KU54_017150): alkanesulfonate transporter permease subunit [K15554]
* KU54_010890: sulfonate ABC transporter permease [K15554]
* ssuB (KU54_017155): aliphatic sulfonates transport ATP-binding subunit [K15555; EC 7.6.2.14]
* KU54_010895: ABC transporter [K15555; EC 7.6.2.14]
* KU54_012470: thiamine biosynthesis protein [K15598]
* KU54_012475: ABC transporter permease [K15599]
* KU54_012480: ABC transporter ATPase [K15600]
* modA (KU54_018395): molybdate transporter [K02020]
* KU54_010790: molybdate ABC transporter substrate-binding protein [K02020]
* KU54_009945: molybdenum ABC transporter substrate-binding protein [K02020]
* modB (KU54_018390): molybdate ABC transporter permease [K02018]
* modC (KU54_018385): molybdate transporter ATP-binding protein [K02017; EC 7.3.2.5]
* KU54_018410: molybdenum ABC transporter ATP-binding protein [K05776]
* KU54_010995: iron ABC transporter substrate-binding protein [K02012]
* KU54_012030: ABC transporter substrate-binding protein [K02012]
* KU54_011000: spermidine/putrescine ABC transporter permease [K02011]
* KU54_012035: ABC transporter permease [K02011]
* KU54_011005: lipase [K02010; EC 7.2.2.7]
* KU54_012025: ABC transporter substrate-binding protein [K02010; EC 7.2.2.7]
* tbpA (KU54_022575): thiamine ABC transporter substrate-binding protein [K02064]
* thiP (KU54_022580): thiamine ABC transporter permease [K02063]
* thiQ (KU54_022585): thiamine ABC transporter ATP-binding protein [K02062; EC 7.6.2.15]
* potD (KU54_016140): spermidine/putrescine ABC transporter substrate-binding protein [K11069]
* potC (KU54_016135): spermidine/putrescine ABC transporter permease [K11070]
* potB (KU54_016130): spermidine/putrescine ABC transporter permease [K11071]
* potA (KU54_016125): putrescine/spermidine ABC transporter ATPase [K11072; EC 7.6.2.11]
* KU54_017570: spermidine/putrescine ABC transporter substrate-binding protein [K11073]
* KU54_017555: spermidine/putrescine ABC transporter permease [K11074]
* KU54_017560: spermidine/putrescine ABC transporter permease [K11075]
* potG (KU54_017565): putrescine transporter ATP-binding subunit [K11076; EC 7.6.2.16]
* KU54_000230: 2-aminoethylphosphonate ABC transporter substrate-binding protein [K11081]
* KU54_000240: 2-aminoethylphosphonate transport system permease PhnU [K11083]
* KU54_000235: phosphonate ABC transporter ATP-binding protein [K11084]
* proX (KU54_006060): glycine/betaine ABC transporter substrate-binding protein [K02002]
* KU54_006065: glycine/betaine ABC transporter permease [K02001]
* KU54_006070: glycine/betaine ABC transporter ATP-binding protein [K02000; EC 7.6.2.9]
* KU54_008250: osmoprotectant uptake system substrate-binding protein [K05845]
* KU54_008255: osmoprotectant uptake system permease [K05846]
* KU54_008265: osmoprotectant uptake system permease [K05846]
* KU54_008260: ATP-binding protein [K05847; EC 7.6.2.9]
* malE (KU54_025295): sugar ABC transporter substrate-binding protein [K10108]
* malF (KU54_025300): maltose transporter membrane protein [K10109]
* malG (KU54_025305): maltose transporter permease [K10110]
* KU54_020635: sugar ABC transporter ATP-binding protein [K10111; EC 7.5.2.-]
* KU54_025290: maltose/maltodextrin transporter ATP-binding protein [K10111; EC 7.5.2.-]
* KU54_020625: cyclodextrin-binding protein [K15770]
* KU54_020620: arabinogalactan ABC transporter permease [K15771]
* KU54_020615: arabinogalactan oligomer transport system permease GanQ [K15772]
* KU54_004835: sugar ABC transporter permease [K10193]
* KU54_004830: sugar ABC transporter permease [K10194]
* KU54_004825: sugar ABC transporter ATP-binding protein [K10195]
* KU54_002705: ABC transporter substrate-binding protein [K07323]
* KU54_002700: phospholipid ABC transporter substrate-binding protein [K02067]
* KU54_002695: ABC transporter permease [K02066]
* KU54_002710: phospholipid ABC transporter substrate-binding protein [K07122]
* KU54_002690: ABC transporter ATP-binding protein [K02065]
* KU54_024935: transcriptional regulator [K10439]
* KU54_012895: sugar ABC transporter substrate-binding protein [K10439]
* KU54_019070: ABC transporter substrate-binding protein [K10439]
* KU54_026745: D-ribose transporter subunit RbsB [K10439]
* KU54_024930: ribose ABC transporter permease [K10440]
* KU54_019080: membrane protein [K10440]
* KU54_019085: ABC transporter permease [K10440]
* rbsC (KU54_026750): ribose ABC transporter permease [K10440]
* KU54_012875: ABC transporter permease [K10440]
* KU54_012880: ABC transporter ATP-binding protein [K10441; EC 7.5.2.7]
* KU54_024925: D-ribose transporter ATP-binding protein [K10441; EC 7.5.2.7]
* KU54_026755: sugar ABC transporter ATP-binding protein [K10441; EC 7.5.2.7]
* KU54_019075: sugar ABC transporter ATPase [K10441; EC 7.5.2.7]
* KU54_026760: D-ribose pyranase [K06726; EC 5.4.99.62]
* KU54_009320: sugar ABC transporter substrate-binding protein [K10537]
* araH (KU54_009330): L-arabinose transporter permease [K10538]
* araG (KU54_009325): L-arabinose transporter ATP-binding protein [K10539; EC 7.5.2.12]
* KU54_024210: sugar ABC transporter substrate-binding protein [K23508]
* KU54_024190: ABC transporter permease [K23509]
* KU54_024195: sugar ABC transporter permease [K23509]
* KU54_024200: sugar ABC transporter ATP-binding protein [K10820; EC 7.5.2.9]
* KU54_008150: sugar ABC transporter substrate-binding protein [K10540]
* mglC (KU54_008160): beta-methylgalactoside transporter permease [K10541]
* KU54_008155: sugar ABC transporter ATP-binding protein [K10542; EC 7.5.2.11]
* xylF (KU54_000925): D-xylose transporter subunit XylF [K10543]
* KU54_000915: sugar ABC transporter permease [K10544]
* KU54_000920: xylose transporter [K10545; EC 7.5.2.10]
* KU54_026465: ABC transporter substrate-binding protein [K10559]
* KU54_026475: branched-chain amino acid ABC transporter permease [K10560]
* KU54_026480: branched-chain amino acid ABC transporter permease [K10561]
* KU54_026470: hypothetical protein [K10562; EC 7.5.2.-]
* KU54_019300: ABC transporter substrate-binding protein [K17202]
* KU54_019315: sugar ABC transporter permease [K17203]
* KU54_019310: sugar ABC transporter ATP-binding protein [K17204]
* KU54_010135: rhizopine-binding protein [K17213]
* KU54_019850: rhizopine-binding protein [K17213]
* KU54_019840: ABC transporter [K17214]
* KU54_019845: D-ribose transporter ATP-binding protein [K17215]
* KU54_023860: ABC transporter substrate-binding protein [K05813]
* KU54_001550: glycerol-3-phosphate ABC transporter substrate-binding protein [K05813]
* KU54_023840: sugar ABC transporter permease [K05814]
* KU54_001555: glycerol-3-phosphate transporter permease [K05814]
* KU54_023845: ABC transporter permease [K05815]
* KU54_001560: glycerol-3-phosphate transporter membrane protein [K05815]
* KU54_023855: ABC transporter [K05816; EC 7.6.2.10]
* ugpC (KU54_001565): glycerol-3-phosphate transporter ATP-binding subunit [K05816; EC 7.6.2.10]
* KU54_026875: phosphate ABC transporter substrate-binding protein [K02040]
* pstC (KU54_026880): phosphate transporter permease subunit PstC [K02037]
* pstA (KU54_026885): phosphate transporter permease subunit PtsA [K02038]
* KU54_026890: phosphate ABC transporter ATP-binding protein [K02036; EC 7.3.2.1]
* KU54_00055: phosphate ABC transporter substrate-binding protein [K02044]
* KU54_021345: phosphonate ABC transporter substrate-binding protein [K02044]
* KU54_00060: phosphate ABC transporter permease [K02042]
* KU54_021350: phosphonate ABC transporter permease [K02042]
* KU54_021355: phosphonate ABC transporter permease [K02042]
* KU54_00050: phosphonate ABC transporter ATP-binding protein [K02041; EC 7.3.2.2]
* KU54_021340: phosphonate ABC transporter ATP-binding protein [K02041; EC 7.3.2.2]
* KU54_007565: histidine ABC transporter substrate-binding protein HisJ [K10013]
* KU54_019735: ABC transporter substrate-binding protein [K10013]
* KU54_007580: amino acid ABC transporter permease [K10015]
* KU54_007575: amino acid ABC transporter permease [K10016]
* KU54_007585: amino acid transporter [K10017; EC 7.4.2.1]
* KU54_007570: histidine ABC transporter substrate-binding protein HisJ [K10014]
* glnH (KU54_018055): glutamine ABC transporter substrate-bindnig protein [K10036]
* glnP (KU54_018060): glutamine ABC transporter permease [K10037]
* glnQ (KU54_018065): glutamine ABC transporter ATP-binding protein [K10038; EC 7.4.2.1]
* KU54_024510: arginine ABC transporter substrate-binding protein [K09996]
* KU54_017530: arginine ABC transporter substrate-binding protein [K09996]
* KU54_017515: arginine ABC transporter substrate-binding protein [K09997]
* artM (KU54_017525): arginine transporter permease subunit ArtM [K09998]
* KU54_017520: arginine transporter permease subunit ArtQ [K09999]
* KU54_017510: arginine ABC transporter ATP-binding protein [K10000; EC 7.4.2.1]
* KU54_018860: amino acid transporter [K10001]
* KU54_018870: amino acid ABC transporter permease [K10002]
* KU54_018865: amino acid ABC transporter permease [K10003]
* artP (KU54_018875): arginine transporter ATP-binding subunit [K10004; EC 7.4.2.1]
* KU54_009200: cystine transporter subunit [K02424]
* KU54_009210: amino acid ABC transporter permease [K10009]
* KU54_009215: amino acid ABC transporter ATP-binding protein [K10010; EC 7.4.2.1]
* KU54_021260: branched-chain amino acid ABC transporter substrate-binding protein [K01999]
* KU54_009895: amino acid ABC transporter substrate-binding protein [K01999]
* KU54_001495: leucine ABC transporter substrate-binding protein [K01999]
* KU54_001515: leucine ABC transporter substrate-binding protein [K01999]
* KU54_021265: branched-chain amino acid ABC transporter permease [K01997]
* KU54_009900: branched-chain amino acid transporter permease subunit LivH [K01997]
* KU54_001520: branched-chain amino acid transporter permease subunit LivH [K01997]
* KU54_021270: branched-chain amino acid ABC transporter permease [K01998]
* KU54_009905: branched-chain amino acid ABC transporter permease [K01998]
* livM (KU54_001525): leucine/isoleucine/valine transporter permease subunit [K01998]
* livG (KU54_021275): leucine/isoleucine/valine transporter ATP-binding subunit [K01995]
* KU54_009910: ABC transporter [K01995]
* livG (KU54_001530): leucine/isoleucine/valine transporter ATP-binding subunit [K01995]
* KU54_021280: amino acid ABC transporter ATPase [K01996]
* KU54_009915: ABC transporter ATP-binding protein [K01996]
* livF (KU54_001535): leucine/isoleucine/valine transporter ATP-binding subunit [K01996]
* KU54_014500: methionine-binding protein [K02073]
* KU54_013295: metal ABC transporter substrate-binding protein [K02073]
* metQ (KU54_021790): DL-methionine transporter substrate-binding subunit [K02073]
* metQ (KU54_010550): DL-methionine transporter substrate-binding subunit [K02073]
* KU54_000410: membrane protein [K02073]
* KU54_005355: metal ABC transporter substrate-binding protein [K02073]
* KU54_014490: methionine ABC transporter permease [K02072]
* KU54_013305: metal ABC transporter permease [K02072]
* KU54_021785: DL-methionine transporter permease subunit [K02072]
* KU54_005350: ABC transporter permease [K02072]
* KU54_014495: methionine ABC transporter ATP-binding protein [K02071]
* metN (KU54_021780): DL-methionine transporter ATP-binding subunit [K02071]
* KU54_005345: methionine ABC transporter ATP-binding protein [K02071]
* KU54_013535: branched-chain amino acid ABC transporter substrate-binding protein [K11959]
* KU54_013530: urea ABC transporter permease [K11960]
* KU54_013525: amino acid ABC transporter permease [K11961]
* KU54_013520: urea ABC transporter ATP-binding protein [K11962]
* KU54_013515: urea ABC transporter ATP-binding protein [K11963]
* KU54_018250: branched-chain amino acid ABC transporter ATP-binding protein [K11963]
* KU54_016995: peptide ABC transporter substrate-binding protein [K15580]
* KU54_010400: peptide ABC transporter substrate-binding protein [K15580]
* KU54_015090: peptide ABC transporter substrate-binding protein [K15580]
* oppB (KU54_010405): oligopeptide transporter permease [K15581]
* KU54_010410: peptide ABC transporter permease [K15582]
* oppD (KU54_010415): oligopeptide transporter ATP-binding component [K15583]
* KU54_010420: peptide ABC transporter ATP-binding protein [K10823]
* KU54_001095: peptide ABC transporter substrate-binding protein [K12368]
* KU54_011870: peptide ABC transporter substrate-binding protein [K12368]
* KU54_001100: peptide transporter [K12369]
* KU54_001105: peptide transporter [K12370]
* dppD (KU54_001110): peptide ABC transporter ATP-binding protein [K12371]
* dppF (KU54_001115): peptide ABC transporter ATP-binding protein [K12372]
* KU54_015195: peptide ABC transporter substrate-binding protein [K19226]
* KU54_015200: peptide ABC transporter permease [K19227]
* KU54_015205: peptide ABC transporter permease [K19228]
* KU54_015210: peptide ABC transporter ATP-binding protein [K19229]
* KU54_015215: peptide ABC transporter ATP-binding protein [K19230]
* KU54_001360: nickel ABC transporter substrate-binding protein [K15584]
* KU54_001355: nickel transporter permease NikB [K15585]
* nikC (KU54_001350): nickel transporter permease NikC [K15586]
* nikD (KU54_001345): nickel ABC transporter ATP-binding protein [K15587; EC 7.2.2.11]
* nikE (KU54_001340): nickel ABC transporter ATP-binding protein [K10824; EC 7.2.2.11]
* KU54_017925: glutathione ABC transporter substrate-binding protein [K13889]
* KU54_017920: glutathione ABC transporter permease [K13890]
* KU54_017915: glutathione ABC transporter permease [K13891]
* KU54_017930: glutathione ABC transporter ATP-binding protein [K13892]
* KU54_008030: antibiotic ABC transporter substrate-binding protein [K13893]
* KU54_008025: microcin ABC transporter permease [K13894]
* KU54_008020: microcin ABC transporter permease [K13895]
* KU54_008015: microcin ABC transporter ATP-binding protein [K13896]
* fecB (KU54_01370): iron-dicitrate transporter substrate-binding subunit [K23181]
* KU54_00955: iron ABC transporter [K23184; EC 7.2.2.18]
* KU54_019230: iron-enterobactin ABC transporter substrate-binding protein [K23185]
* KU54_019240: iron-enterobactin transporter membrane protein [K23186]
* KU54_019245: iron-enterobactin transporter permease [K23187]
* KU54_019250: iron-enterobactin transporter ATP-binding protein [K23188; EC 7.2.2.17, 7.2.2.-]
* KU54_022010: iron-hydroxamate transporter substrate-binding subunit [K23227]
* KU54_022005: iron ABC transporter [K23228]
* KU54_022015: iron-hydroxamate transporter ATP-binding subunit [K10829; EC 7.2.2.16]
* KU54_021980: vitamin B12-transporter protein BtuF [K06858]
* KU54_010545: Vitamin B12 import system permease BtuC [K06073]
* KU54_010560: vitamin B12-transporter ATPase [K06074; EC 7.6.2.8]
* znuA (KU54_009440): zinc ABC transporter substrate-binding protein [K09815]
* znuB (KU54_009430): high-affinity zinc transporter membrane component [K09816]
* znuC (KU54_009435): zinc ABC transporter ATPase [K09817; EC 7.2.2.20]
* KU54_005695: iron ABC transporter substrate-binding protein [K11604]
* KU54_005685: membrane protein [K11605]
* KU54_005680: iron ABC transporter permease [K11606]
* KU54_005690: manganese/iron transporter ATP-binding protein [K11607]
* KU54_005190: cobalamin biosynthesis protein CbiN [K02009]
* KU54_005185: cobalamin biosynthesis protein CbiM [K02007]
* KU54_005195: cobalamin biosynthesis protein CbiQ [K02008]
* cbiO (KU54_005200): cobalt transporter ATP-binding subunit [K02006]
* KU54_003225: autoinducer 2-binding protein lsrB [K10555]
* KU54_003215: ABC transporter permease [K10556]
* KU54_003220: autoinducer 2 import system permease LsrD [K10557]
* KU54_003210: ABC transporter ATP-binding protein [K10558]
* KU54_008650: ABC transporter permease [K09690]
* KU54_008655: sugar ABC transporter ATP-binding protein [K09691; EC 7.5.2.14]
* KU54_016170: outer membrane-specific lipoprotein transporter subunit LolE [K09808]
* KU54_016180: outer membrane-specific lipoprotein transporter subunit LolC [K09808]
* lolD (KU54_016175): lipoprotein ABC transporter ATP-binding protein [K09810; EC 7.6.2.-]
* KU54_011045: cell shape determination protein CcmD [K02196]
* KU54_011040: heme ABC transporter permease [K02195]
* KU54_011035: heme ABC transporter permease [K02194]
* KU54_011030: cytochrome C biogenesis protein CcmA [K02193; EC 7.6.2.5]
* KU54_023935: lipopolysaccharide ABC transporter permease [K07091]
* KU54_023930: lipopolysaccharide ABC transporter permease [K11720]
* KU54_002660: sugar ABC transporter ATP-binding protein [K06861; EC 7.5.2.5]
* ftsX (KU54_001470): cell division protein FtsX [K09811]
* KU54_001465: cell division protein FtsE [K09812]
* KU54_017280: lipid transporter ATP-binding/permease [K11085; EC 7.5.2.6]
* KU54_020710: multidrug ABC transporter ATP-binding protein [K18889]
* KU54_020705: multidrug ABC transporter ATP-binding protein [K18890]
* KU54_024645: colicin V synthesis protein [K13409]
* KU54_017405: amino acid ABC transporter permease [K16012]
* KU54_017400: amino acid ABC transporter permease [K16013]
* KU54_017435: macrolide transporter [K05685; EC 7.6.2.-]
* KU54_007920: multidrug transporter membrane component/ATP-binding component [K06159]

Name of this pathway: ABC transporters - Klebsiella pneumoniae 32192
KEGG pathway kpne02010
Class: Environmental Information Processing > Membrane transport
